One subsystem of Path2Models BMID000000142761, a genome-scale metabolic model of Streptococcus pyogenes MGAS1882: 77 reactions and 65 genes.
The model assigns no subsystems; reactions are grouped by the KEGG pathway of their KEGG reaction, so a group may be only a fragment of its pathway. Arrows are two-way because the pipeline did not curate directions.

- pyruvate + ATP <=> H(+) + ADP + phosphoenolpyruvate in the intracellular. ATP:pyruvate 2-O-phosphotransferase (EC 2.7.1.40), encoded by MGAS1882_0986 or MGAS1882_0691 or MGAS1882_0796 or MGAS1882_0797. KEGG R00200.
- H(+) + pyruvate + GTP <=> H(+) + GDP(2-) + phosphoenolpyruvate in the intracellular. GTP:pyruvate 2-O-phosphotransferase (EC 2.7.1.40), encoded by MGAS1882_0986 or MGAS1882_0691 or MGAS1882_0796 or MGAS1882_0797. KEGG R00430.
- thioredoxin + GDP(2-) <=> thioredoxin disulfide + H2O + dGDP in the intracellular. 2'-Deoxyguanosine 5'-diphosphate:oxidized-thioredoxin 2'-oxidoreductase (EC 1.17.4.1), encoded by MGAS1882_0373 or MGAS1882_0375 or MGAS1882_1058 or MGAS1882_1059. KEGG R02019.
- dGDP + ADP <=> ATP + dGMP(2-) in the intracellular. ATP:dGMP phosphotransferase (EC 2.7.4.12, 2.7.4.8), encoded by MGAS1882_1298. KEGG R02090.
- H2O + dGMP(2-) <=> 2'-deoxyguanosine + phosphate in the intracellular. 2'-Deoxyguanosine 5'-monophosphate phosphohydrolase (EC 3.1.3.2, 3.1.3.31, 3.1.3.5, 3.1.3.6, 3.6.1.11), encoded by MGAS1882_0699. KEGG R01968.
- guanine + 2-deoxy-alpha-D-ribose 1-phosphate(2-) <=> 2'-deoxyguanosine + phosphate in the intracellular. Deoxyguanosine:orthophosphate ribosyltransferase (EC 2.4.2.1, 2.4.2.4), encoded by MGAS1882_0719 or MGAS1882_0720. KEGG R01969.
- H(+) + dGMP(2-) + ADP <=> ATP + 2'-deoxyguanosine in the intracellular. ATP:deoxyguanosine 5'-phosphotransferase (EC 2.7.1.113, 2.7.1.74), encoded by MGAS1882_0699. KEGG R01967.
- H2O + dGTP(3-) <=> H(+) + diphosphate(3-) + dGMP(2-) in the intracellular. 2'-Deoxyguanosine 5'-triphosphate diphosphohydrolase (EC 3.5.4.25, 3.6.1.-, 3.6.1.19, 3.6.1.23, 3.6.1.55, 3.6.1.56), encoded by MGAS1882_0330. KEGG R01855.
- H2O + L-glutamine zwitterion + 5-phosphoribosyl diphosphate <=> diphosphate(3-) + 5-phosphonato-D-ribosylaminium(1-) + L-glutamate in the intracellular. 5-phosphoribosylamine:diphosphate phospho-alpha-D-ribosyltransferase (glutamate-amidating) (EC 2.4.2.14), encoded by MGAS1882_0045. KEGG R01072.
- H2O + 5'-xanthylate(2-) + ATP + L-glutamine zwitterion <=> 2 H(+) + diphosphate(3-) + GMP(3-) + AMP + L-glutamate in the intracellular. Xanthosine-5'-phosphate:L-glutamine amido-ligase (AMP-forming) (EC 6.3.4.1, 6.3.5.2), encoded by MGAS1882_0911. KEGG R01231.
- H2O + ATP + L-glutamine zwitterion + N(2)-formyl-N(1)-(5-phospho-D-ribosyl)glycinamide(2-) <=> H(+) + 2-(Formamido)-N1-(5-prime-phosphoribosyl)acetamidine + ADP + L-glutamate + phosphate in the intracellular. 5'-Phosphoribosylformylglycinamide:L-glutamine amido-ligase (ADP-forming) (EC 6.3.5.3), encoded by MGAS1882_0044. KEGG R04463.
- H(+) + ATP + 2-(Formamido)-N1-(5-prime-phosphoribosyl)acetamidine <=> H(+) + 5-amino-1-(5-phosphonato-D-ribosyl)imidazol-3-ium + ADP + phosphate in the intracellular. 2-(Formamido)-N1-(5-phosphoribosyl)acetamidine cyclo-ligase (ADP-forming) (EC 6.3.3.1), encoded by MGAS1882_0046. KEGG R04208.
- 2 H(+) + 5-carboxylatoamino-1-(5-O-phosphonato-D-ribosyl)imidazole(3-) + ADP + phosphate <=> ATP + 5-amino-1-(5-phosphonato-D-ribosyl)imidazol-3-ium + bicarbonate in the intracellular. 5-amino-1-(5-phospho-D-ribosyl)imidazole:carbon-dioxide ligase (ADP-forming) (EC 6.3.4.18), encoded by MGAS1882_0052. KEGG R07404.
- 2 H(+) + GMP(3-) + NADPH <=> IMP(2-) + NH4(+) + NADP(+) in the intracellular. inosine-5'-phosphate:NADP+ oxidoreductase (aminating) (EC 1.6.6.8, 1.7.1.7), encoded by MGAS1882_0852. KEGG R01134.
- H(+) + IMP(2-) + L-aspartate(1-) + GTP <=> 2 H(+) + GDP(2-) + N(6)-(1,2-dicarboxylatoethyl)-AMP(4-) + phosphate in the intracellular. IMP:L-aspartate ligase (GDP-forming) (EC 6.3.4.4), encoded by MGAS1882_0172. KEGG R01135.
- AMP + fumarate(2-) <=> N(6)-(1,2-dicarboxylatoethyl)-AMP(4-) in the intracellular. N6-(1,2-dicarboxyethyl)AMP AMP-lyase (fumarate-forming) (EC 4.3.2.2), encoded by MGAS1882_0054. KEGG R01083.
- H(+) + GMP(3-) + ATP <=> GDP(2-) + ADP in the intracellular. ATP:GMP phosphotransferase (EC 2.7.4.8), encoded by MGAS1882_1298. KEGG R00332.
- A 3'-phosphopolynucleotide + phosphate <=> GDP(2-) + A 3'-phosphopolynucleotide in the intracellular. polyribonucleotide:phosphate guanylyltransferase (EC 2.7.7.8), encoded by MGAS1882_1568. KEGG R00439.
- A 3'-phosphopolynucleotide + phosphate <=> A 3'-phosphopolynucleotide + ADP in the intracellular. polyribonucleotide:phosphate adenylyltransferase (EC 2.7.7.8), encoded by MGAS1882_1568. KEGG R00437.
- ATP + A 3'-phosphopolynucleotide <=> diphosphate(3-) + A 3'-phosphopolynucleotide in the intracellular. ATP:polynucleotide adenylyltransferase (EC 2.7.7.19, 2.7.7.48, 2.7.7.6), encoded by MGAS1882_0090 or MGAS1882_0117 or MGAS1882_0118 or MGAS1882_1297 or MGAS1882_1516. KEGG R00435.
- A 3'-phosphopolynucleotide + GTP <=> diphosphate(3-) + A 3'-phosphopolynucleotide in the intracellular. GTP:RNA guanylyltransferase (DNA-directed) (EC 2.7.7.48, 2.7.7.6), encoded by MGAS1882_0090 or MGAS1882_0117 or MGAS1882_0118 or MGAS1882_1297 or MGAS1882_1516. KEGG R00441.
- diphosphate(3-) + DNA <=> dATP + DNA in the intracellular. Deoxyadenosine 5'-triphosphate:DNA deoxynucleotidyltransferase (DNA-directed) (EC 2.7.7.7), encoded by MGAS1882_0002 or MGAS1882_0195 or MGAS1882_0357 or MGAS1882_0988 or MGAS1882_1047 or MGAS1882_1080 or MGAS1882_1486 or MGAS1882_1579. KEGG R00375.
- thioredoxin + ATP <=> thioredoxin disulfide + H2O + dATP in the intracellular. 2'-Deoxyadenosine 5'-triphosphate:oxydized-thioredoxin 2'-oxidoreductase (EC 1.17.4.2), encoded by MGAS1882_1699. KEGG R02014.
- ATP + dADP <=> dATP + ADP in the intracellular. ATP:dADP phosphotransferase (EC 2.7.4.6), encoded by MGAS1882_0691 or MGAS1882_0796 or MGAS1882_0797 or MGAS1882_0986. KEGG R01137.
- pyruvate + dATP <=> H(+) + dADP + phosphoenolpyruvate in the intracellular. dATP:pyruvate 2-O-phosphotransferase (EC 2.7.1.40), encoded by MGAS1882_0986 or MGAS1882_0691 or MGAS1882_0796 or MGAS1882_0797. KEGG R01138.
- thioredoxin + ADP <=> thioredoxin disulfide + H2O + dADP in the intracellular. 2'-Deoxyadenosine 5'-diphosphate:oxidized-thioredoxin 2'-oxidoreductase (EC 1.17.4.1), encoded by MGAS1882_0373 or MGAS1882_0375 or MGAS1882_1058 or MGAS1882_1059. KEGG R02017.
- dADP + ADP <=> ATP + dAMP in the intracellular. ATP:dAMP phosphotransferase (EC 2.7.4.11, 2.7.4.3), encoded by MGAS1882_0085. KEGG R01547.
- H2O + dAMP <=> 2'-deoxyadenosine + phosphate in the intracellular. 2'-Deoxyadenosine 5'-monophosphate phosphohydrolase (EC 3.1.3.5), encoded by MGAS1882_0699. KEGG R02088.
- adenine + 2-deoxy-alpha-D-ribose 1-phosphate(2-) <=> 2'-deoxyadenosine + phosphate in the intracellular. Deoxyadenosine:orthophosphate ribosyltransferase (EC 2.4.2.1, 2.4.2.4), encoded by MGAS1882_0719 or MGAS1882_0720. KEGG R02557.
- H(+) + dAMP + ADP <=> ATP + 2'-deoxyadenosine in the intracellular. ATP:deoxyadenosine 5'-phosphotransferase (EC 2.7.1.74, 2.7.1.76), encoded by MGAS1882_0699. KEGG R02089.
- thioredoxin + GTP <=> thioredoxin disulfide + H2O + dGTP(3-) in the intracellular. 2'-Deoxyguanosine 5'-triphosphate:oxydized-thioredoxin 2'-oxidoreductase (EC 1.17.4.2), encoded by MGAS1882_1699. KEGG R02020.
- H(+) + ATP + dGDP <=> dGTP(3-) + ADP in the intracellular. ATP:dGDP phosphotransferase (EC 2.7.4.6), encoded by MGAS1882_0691 or MGAS1882_0796 or MGAS1882_0797 or MGAS1882_0986. KEGG R01857.
- diphosphate(3-) + DNA <=> dGTP(3-) + DNA in the intracellular. Deoxyguanosine 5'-triphosphate:DNA deoxynucleotidyltransferase (DNA-directed) (EC 2.7.7.7), encoded by MGAS1882_0002 or MGAS1882_0195 or MGAS1882_0357 or MGAS1882_0988 or MGAS1882_1047 or MGAS1882_1080 or MGAS1882_1486 or MGAS1882_1579. KEGG R00376.
- pyruvate + dGTP(3-) <=> H(+) + dGDP + phosphoenolpyruvate in the intracellular. dGTP:pyruvate 2-O-phosphotransferase (EC 2.7.1.40), encoded by MGAS1882_0986 or MGAS1882_0691 or MGAS1882_0796 or MGAS1882_0797. KEGG R01858.
- adenine + 5-phosphoribosyl diphosphate <=> diphosphate(3-) + AMP in the intracellular. AMP:diphosphate phospho-D-ribosyltransferase (EC 2.4.2.7, 2.4.2.8), encoded by MGAS1882_0753. KEGG R00190.
- 2 H(+) + diphosphate(3-) + GMP(3-) + AMP <=> NH4(+) + 5'-xanthylate(2-) + ATP in the intracellular. Xanthosine-5'-phosphate:ammonia ligase (AMP-forming) (EC 6.3.4.1, 6.3.5.2), encoded by MGAS1882_0911. KEGG R01230.
- 2 H(+) + carbamoyl phosphate(2-) + ADP <=> CO(2) + NH4(+) + ATP in the intracellular. ATP:carbamate phosphotransferase (EC 2.7.2.2), encoded by MGAS1882_1213. KEGG R00150.
- H(+) + NADH(2-) + 5'-xanthylate(2-) <=> IMP(2-) + H2O + NAD(+) in the intracellular. IMP:NAD+ oxidoreductase (EC 1.1.1.205), encoded by MGAS1882_1780. KEGG R01130.
- inosine + phosphate <=> IMP(2-) + H2O in the intracellular. Inosine 5'-monophosphate phosphohydrolase (EC 3.1.3.1, 3.1.3.31, 3.1.3.5), encoded by MGAS1882_0699. KEGG R01126.
- hypoxanthine + 5-phosphoribosyl diphosphate <=> diphosphate(3-) + IMP(2-) in the intracellular. IMP:diphosphate phospho-D-ribosyltransferase (EC 2.4.2.8), encoded by MGAS1882_0012. KEGG R01132.
- H2O + ITP(3-) <=> H(+) + diphosphate(3-) + IMP(2-) in the intracellular. Inosine 5'-triphosphate pyrophosphohydrolase (EC 3.6.1.-, 3.6.1.19, 3.6.1.8), encoded by MGAS1882_0330. KEGG R00720.
- IMP(2-) + H2O <=> 5-formamido-1-(5-phospho-D-ribosyl)imidazole-4-carboxamide(2-) in the intracellular. IMP 1,2-hydrolase (decyclizing) (EC 2.1.2.3, 3.5.4.10), encoded by MGAS1882_0048. KEGG R01127.
- 10-formyltetrahydrofolate(2-) + 5-amino-1-(5-phospho-D-ribosyl)imidazole-4-carboxamide(2-) <=> 5-formamido-1-(5-phospho-D-ribosyl)imidazole-4-carboxamide(2-) + (6S)-5,6,7,8-tetrahydrofolate in the intracellular. 10-Formyltetrahydrofolate:5'-phosphoribosyl-5-amino-4-imidazolecarboxamide formyltransferase (EC 2.1.2.3), encoded by MGAS1882_0048 or MGAS1882_0047 or MGAS1882_0919 or MGAS1882_1679. KEGG R04560.
- ATP + 5-amino-1-(5-phospho-D-ribosyl)imidazole-4-carboxamide(2-) + formate <=> 5-formamido-1-(5-phospho-D-ribosyl)imidazole-4-carboxamide(2-) + ADP + phosphate in the intracellular. 5-formaminoimidazole-4-carboxamide-1-beta-D-ribofuranosyl 5'-monophosphate synthetase (EC 6.3.4.-), encoded by MGAS1882_0048. KEGG R06975.
- H(+) + N(2)-formyl-N(1)-(5-phospho-D-ribosyl)glycinamide(2-) + (6S)-5,6,7,8-tetrahydrofolate <=> 10-formyltetrahydrofolate(2-) + N(1)-(5-phospho-D-ribosyl)glycinamide(1-) in the intracellular. 10-Formyltetrahydrofolate:5'-phosphoribosylglycinamide formyltransferase (EC 2.1.2.2), encoded by MGAS1882_0047 or MGAS1882_0048 or MGAS1882_0919 or MGAS1882_1679. KEGG R04325.
- H(+) + N(1)-(5-phospho-D-ribosyl)glycinamide(1-) + ADP + phosphate <=> glycine + ATP + 5-phosphonato-D-ribosylaminium(1-) in the intracellular. 5-Phospho-D-ribosylamine:glycine ligase (ADP-forming) (EC 6.3.4.13), encoded by MGAS1882_0050. KEGG R04144.
- glycine + 5-formimidoyltetrahydrofolate(2-) <=> N-formimidoylglycine zwitterion + (6S)-5,6,7,8-tetrahydrofolate in the intracellular. 5-Formiminotetrahydrofolate:glycine N-formiminotransferase (EC 2.1.2.4), encoded by MGAS1882_1677. KEGG R02729.
- hypoxanthine + D-ribose 5-phosphate <=> IMP(2-) + H2O in the intracellular. 5'-Inosinate phosphoribohydrolase (EC 3.2.2.12), encoded by MGAS1882_0012. KEGG R01128.
- 9H-xanthine + 5-phosphoribosyl diphosphate <=> diphosphate(3-) + 5'-xanthylate(2-) in the intracellular. XMP:pyrophosphate phosphoribosyltransferase (EC 2.4.2.22, 2.4.2.8), encoded by MGAS1882_0012 or MGAS1882_0853. KEGG R02142.
- guanine + 5-phosphoribosyl diphosphate <=> diphosphate(3-) + GMP(3-) in the intracellular. GMP:diphosphate 5-phospho-alpha-D-ribosyltransferase (EC 2.4.2.22, 2.4.2.7, 2.4.2.8), encoded by MGAS1882_0012 or MGAS1882_0853 or MGAS1882_0753. KEGG R01229.
- guanosine + phosphate <=> GMP(3-) + H2O in the intracellular. Guanosine 5'-monophosphate phosphohydrolase (EC 3.1.3.1, 3.1.3.2, 3.1.3.25, 3.1.3.31, 3.1.3.5, 3.1.3.6, 3.6.1.11), encoded by MGAS1882_0699. KEGG R01227.
- H2O + GTP <=> H(+) + diphosphate(3-) + GMP(3-) in the intracellular. GTP diphosphohydrolase (diphosphate-forming) (EC 3.5.4.25, 3.6.1.19, 3.6.1.55, 3.6.1.8, 3.6.1.9), encoded by MGAS1882_0330. KEGG R00426.
- H(+) + diphosphate(3-) + 5'-xanthylate(2-) <=> XTP(3-) + H2O in the intracellular. XTP pyrophosphohydrolase (EC 3.6.1.-, 3.6.1.19), encoded by MGAS1882_0330. KEGG R02720.
- dITP + H2O <=> H(+) + diphosphate(3-) + dIMP in the intracellular. 2'-Deoxyinosine-5'-triphosphate pyrophosphohydrolase (EC 3.6.1.-, 3.6.1.19), encoded by MGAS1882_0330. KEGG R03531.
- 5-phosphoribosyl diphosphate + 5-amino-4-imidazolecarboxyamide <=> diphosphate(3-) + 5-amino-1-(5-phospho-D-ribosyl)imidazole-4-carboxamide(2-) in the intracellular. 1-(5'-Phosphoribosyl)-5-amino-4-imidazolecarboxamide:pyrophosphate phosphoribosyltransferase (EC 2.4.2.7), encoded by MGAS1882_0753. KEGG R04378.
- (2S)-2-[5-amino-1-(5-O-phosphonato-beta-D-ribosyl)imidazole-4-carboxamido]succinate <=> 5-amino-1-(5-phospho-D-ribosyl)imidazole-4-carboxamide(2-) + fumarate(2-) in the intracellular. 1-(5'-Phosphoribosyl)-5-amino-4-(N-succinocarboxamide)-imidazole AMP-lyase (EC 4.3.2.2), encoded by MGAS1882_0054. KEGG R04559.
- H2O + 5'-xanthylate(2-) <=> xanthosine + phosphate in the intracellular. Xanthosine 5'-phosphate phosphohydrolase (EC 3.1.3.5), encoded by MGAS1882_0699. KEGG R02719.
- 9H-xanthine + alpha-D-ribose 1-phosphate(2-) <=> xanthosine + phosphate in the intracellular. Xanthosine:orthophosphate ribosyltransferase (EC 2.4.2.-, 2.4.2.1), encoded by MGAS1882_0719 or MGAS1882_0720. KEGG R02297.
- H(+) + GTP + ADP <=> ATP + GDP(2-) in the intracellular. ATP:GDP phosphotransferase (EC 2.7.4.6, 2.7.4.8), encoded by MGAS1882_0691 or MGAS1882_0796 or MGAS1882_0797 or MGAS1882_0986. KEGG R00330.
- H(+) + AMP + 5-phosphoribosyl diphosphate <=> ATP + D-ribose 5-phosphate in the intracellular. ATP:D-ribose-5-phosphate diphosphotransferase (EC 2.7.6.1), encoded by MGAS1882_0039 or MGAS1882_0842. KEGG R01049.
- alpha-D-ribose 1-phosphate(2-) <=> D-ribose 5-phosphate in the intracellular. D-Ribose 1,5-phosphomutase (EC 5.4.2.2, 5.4.2.7), encoded by MGAS1882_0717 or MGAS1882_0930. KEGG R01057.
- H2O + ADP-D-ribose <=> 2 H(+) + AMP + D-ribose 5-phosphate in the intracellular. ADP-ribose ribophosphohydrolase (EC 3.6.1.-, 3.6.1.13, 3.6.1.21, 3.6.1.53), encoded by MGAS1882_0393. KEGG R01054.
- H(+) + (2S)-2-[5-amino-1-(5-O-phosphonato-beta-D-ribosyl)imidazole-4-carboxamido]succinate + ADP + phosphate <=> ATP + L-aspartate(1-) + 5-amino-1-(5-phosphonato-D-ribosyl)imidazole-4-carboxylate in the intracellular. 1-(5-Phosphoribosyl)-5-amino-4-carboxyimidazole:L-aspartate ligase (ADP-forming) (EC 6.3.2.6), encoded by MGAS1882_0043. KEGG R04591.
- 5-amino-1-(5-phosphonato-D-ribosyl)imidazole-4-carboxylate <=> 5-carboxylatoamino-1-(5-O-phosphonato-D-ribosyl)imidazole(3-) in the intracellular. 5-carboxyamino-1-(5-phospho-D-ribosyl)imidazole carboxymutase (EC 5.4.99.18), encoded by MGAS1882_0051. KEGG R07405.
- ATP + ADP <=> ATP + ADP in the intracellular. ATP:ADP phosphatransferase (EC 2.4.2.12, 2.7.4.6, 3.6.4.10), encoded by MGAS1882_0691 or MGAS1882_0796 or MGAS1882_0797 or MGAS1882_0986. KEGG R00124.
- AMP + ATP <=> 2 ADP in the intracellular. ATP:AMP phosphotransferase (EC 2.7.4.3), encoded by MGAS1882_0085. KEGG R00127.
- hypoxanthine + 2-deoxy-alpha-D-ribose 1-phosphate(2-) <=> phosphate + 2'-deoxyinosine in the intracellular. Deoxyinosine:orthophosphate ribosyltransferase (EC 2.4.2.1, 2.4.2.4), encoded by MGAS1882_0719 or MGAS1882_0720. KEGG R02748.
- H(+) + ATP + IDP <=> ITP(3-) + ADP in the intracellular. ATP:IDP phosphotransferase (EC 2.7.4.6), encoded by MGAS1882_0691 or MGAS1882_0796 or MGAS1882_0797. KEGG R00722.
- H(+) + AMP + guanosine 3'-diphosphate 5'-triphosphate <=> ATP + GTP in the intracellular. ATP:GTP 3'-diphosphotransferase (EC 2.7.6.5), encoded by MGAS1882_0844 or MGAS1882_1592. KEGG R00429.
- dIDP + ATP <=> dITP + ADP in the intracellular. ATP:dIDP phosphotransferase (EC 2.7.4.6), encoded by MGAS1882_0691 or MGAS1882_0796 or MGAS1882_0797. KEGG R03530.
- H2O + ATP <=> H(+) + ADP + phosphate in the intracellular. ATP phosphohydrolase (EC 3.6.3.6), encoded by MGAS1882_0162 or MGAS1882_0163 or MGAS1882_0164 or MGAS1882_0165 or MGAS1882_0166 or MGAS1882_0167 or MGAS1882_0168 or MGAS1882_0169. KEGG R00086.
- H(+) + AMP + ADP <=> adenosine + ATP in the intracellular. ATP:adenosine 5'-phosphotransferase (EC 2.7.1.20, 2.7.1.74), encoded by MGAS1882_0699. KEGG R00185.
- adenosine + phosphate <=> AMP + H2O in the intracellular. Adenosine 5'-monophosphate phosphohydrolase (EC 3.1.3.1, 3.1.3.2, 3.1.3.31, 3.1.3.5, 3.1.3.6, 3.6.1.11, 3.6.1.5, 3.6.1.9), encoded by MGAS1882_0699. KEGG R00183.
- adenosine + phosphate <=> adenine + alpha-D-ribose 1-phosphate(2-) in the intracellular. Adenosine:phosphate alpha-D-ribosyltransferase (EC 2.4.2.1, 2.4.2.28), encoded by MGAS1882_0719 or MGAS1882_0720. KEGG R01561.
- H2O + adenosine <=> adenine + beta-D-ribose in the intracellular. Adenosine ribohydrolase (EC 3.2.2.1, 3.2.2.7, 3.2.2.8), encoded by MGAS1882_0719 or MGAS1882_0720. KEGG R01245.
- hypoxanthine + alpha-D-ribose 1-phosphate(2-) <=> inosine + phosphate in the intracellular. inosine:phosphate alpha-D-ribosyltransferase (EC 2.4.2.1, 2.4.2.15, 2.4.2.44), encoded by MGAS1882_0719 or MGAS1882_0720. KEGG R01863.
- guanine + alpha-D-ribose 1-phosphate(2-) <=> guanosine + phosphate in the intracellular. guanosine:phosphate alpha-D-ribosyltransferase (EC 2.4.2.1, 2.4.2.15), encoded by MGAS1882_0719 or MGAS1882_0720. KEGG R02147.

Subsystem: Purine metabolism